Reactions with no subsystem in Sulfolobus solfataricus (strain ATCC 35092 / DSM 1617 / JCM 11322 / P2) (part 2 of 4)
Subsystem of Path2Models BMID000000141612, a genome-scale metabolic model of Sulfolobus solfataricus (strain ATCC 35092 / DSM 1617 / JCM 11322 / P2). It holds 464 reactions and 495 genes.

reaction | equation | compartment | EC | gene rule | PMID
MNXR52112_i | succinate(2-) + a menaquinone <=> a menaquinol + fumarate(2-) | intracellular | 1.3.5.4 | MetaCyc_GCH2_2196_MONOMER | -
MNXR22505_i | L-canavanine + fumarate(2-) <=> canavaninosuccinate | intracellular | 4.3.2.1 | MetaCyc_GCH2_609_MONOMER | -
MNXR20784_i | H(+) + canavaninosuccinate + diphosphate(3-) + AMP <=> O-ureidohomoserine + ATP + L-aspartate(1-) | intracellular | 6.3.4.5 | MetaCyc_GCH2_608_MONOMER | -
MNXR64189_i | succinate(2-) + L-glutamine residue <=> an ubiquinol + fumarate(2-) | intracellular | 1.3.5.1 | MetaCyc_GCH2_2195_MONOMER | -
MNXR62394_i | H2O + pyruvate + L-glutamine residue <=> CO(2) + an ubiquinol + acetate | intracellular | 1.2.5.1 | MetaCyc_GCH2_960_MONOMER or MetaCyc_GCH2_2752_MONOMER | -
MNXR63912_i | H(+) + NADH(2-) + L-glutamine residue <=> an ubiquinol + NAD(+) | intracellular | 1.6.5.3, 1.6.5.9 | MetaCyc_GCH2_314_MONOMER or MetaCyc_GCH2_315_MONOMER or MetaCyc_GCH2_631_MONOMER | -
MNXR63948_i | (S)-dihydroorotate + L-glutamine residue <=> an ubiquinol + orotate | intracellular | 1.3.5.2, 1.3.99.11 | MetaCyc_GCH2_583_MONOMER | -
MNXR63900_i | L-glutamine residue + sn-glycerol 3-phosphate(2-) <=> an ubiquinol + glycerone phosphate | intracellular | 1.1.5.3 | - | -
MNXR62045_i | 5 H(+) + NADH(2-) + L-glutamine residue <=> 4 H(+) + an ubiquinol + NAD(+) | intracellular | 1.6.5.3 | MetaCyc_GCH2_314_MONOMER or MetaCyc_GCH2_315_MONOMER or MetaCyc_GCH2_631_MONOMER or MetaCyc_GCH2_309_MONOMER or MetaCyc_GCH2_310_MONOMER or MetaCyc_GCH2_311_MONOMER or MetaCyc_GCH2_312_MONOMER or MetaCyc_GCH2_313_MONOMER or MetaCyc_GCH2_316_MONOMER | -
fluoroacetaldehyde:NAD+ oxidoreductase | H2O + fluoroacetaldehyde + NAD(+) <=> 2 H(+) + NADH(2-) + fluoroacetate | intracellular | 1.2.1.69 | - | -
R02857 | H(+) + glycolate + fluoride <=> fluoroacetate + H2O | intracellular | 3.8.1.3 | MetaCyc_GCH2_1094_MONOMER | -
MNXR22908_i | H(+) + NADH(2-) + 2-methylbutanal <=> 2-methylbutan-1-ol + NAD(+) | intracellular | 1.1.1.1 | MetaCyc_GCH2_454_MONOMER or MetaCyc_GCH2_733_MONOMER or MetaCyc_GCH2_1152_MONOMER or MetaCyc_GCH2_1222_MONOMER or MetaCyc_GCH2_1544_MONOMER or MetaCyc_GCH2_2172_MONOMER or MetaCyc_GCH2_2270_MONOMER or MetaCyc_GCH2_2316_MONOMER or MetaCyc_GCH2_2321_MONOMER or MetaCyc_GCH2_2351_MONOMER or MetaCyc_GCH2_2513_MONOMER or MetaCyc_GCH2_2600_MONOMER or MetaCyc_GCH2_2670_MONOMER | -
MNXR22890_i | H(+) + NADH(2-) + isobutyraldehyde <=> isobutanol + NAD(+) | intracellular | 1.1.1.1 | MetaCyc_GCH2_454_MONOMER or MetaCyc_GCH2_733_MONOMER or MetaCyc_GCH2_1152_MONOMER or MetaCyc_GCH2_1222_MONOMER or MetaCyc_GCH2_1544_MONOMER or MetaCyc_GCH2_2172_MONOMER or MetaCyc_GCH2_2270_MONOMER or MetaCyc_GCH2_2316_MONOMER or MetaCyc_GCH2_2321_MONOMER or MetaCyc_GCH2_2351_MONOMER or MetaCyc_GCH2_2513_MONOMER or MetaCyc_GCH2_2600_MONOMER or MetaCyc_GCH2_2670_MONOMER | -
MNXR22689_i | H(+) + NADH(2-) + 3-indoleglycolaldehyde <=> NAD(+) + indole-3-glycol | intracellular | 1.1.1.1 | MetaCyc_GCH2_454_MONOMER or MetaCyc_GCH2_733_MONOMER or MetaCyc_GCH2_1152_MONOMER or MetaCyc_GCH2_1222_MONOMER or MetaCyc_GCH2_1544_MONOMER or MetaCyc_GCH2_2172_MONOMER or MetaCyc_GCH2_2270_MONOMER or MetaCyc_GCH2_2316_MONOMER or MetaCyc_GCH2_2321_MONOMER or MetaCyc_GCH2_2351_MONOMER or MetaCyc_GCH2_2513_MONOMER or MetaCyc_GCH2_2600_MONOMER or MetaCyc_GCH2_2670_MONOMER | -
MNXR21032_i | H(+) + NADH(2-) + (5-hydroxyindol-3-yl)acetaldehyde <=> NAD(+) + 5-hydroxytryptophol | intracellular | 1.1.1.1 | MetaCyc_GCH2_454_MONOMER or MetaCyc_GCH2_733_MONOMER or MetaCyc_GCH2_1152_MONOMER or MetaCyc_GCH2_1222_MONOMER or MetaCyc_GCH2_1544_MONOMER or MetaCyc_GCH2_2172_MONOMER or MetaCyc_GCH2_2270_MONOMER or MetaCyc_GCH2_2316_MONOMER or MetaCyc_GCH2_2321_MONOMER or MetaCyc_GCH2_2351_MONOMER or MetaCyc_GCH2_2513_MONOMER or MetaCyc_GCH2_2600_MONOMER or MetaCyc_GCH2_2670_MONOMER | -
3-Methylbutanol:NAD(P) oxidoreductase | H(+) + NADH(2-) + 3-methylbutanal <=> isoamylol + NAD(+) | intracellular | 1.1.1.1, 1.1.1.265 | MetaCyc_GCH2_454_MONOMER or MetaCyc_GCH2_733_MONOMER or MetaCyc_GCH2_1152_MONOMER or MetaCyc_GCH2_1222_MONOMER or MetaCyc_GCH2_1544_MONOMER or MetaCyc_GCH2_2172_MONOMER or MetaCyc_GCH2_2270_MONOMER or MetaCyc_GCH2_2316_MONOMER or MetaCyc_GCH2_2321_MONOMER or MetaCyc_GCH2_2351_MONOMER or MetaCyc_GCH2_2513_MONOMER or MetaCyc_GCH2_2600_MONOMER or MetaCyc_GCH2_2670_MONOMER | -
RXN66-478 | phytol + NAD(+) <=> phytenal: C20H38O + NADH(2-) + H(+) | intracellular | - | MetaCyc_GCH2_454_MONOMER or MetaCyc_GCH2_733_MONOMER or MetaCyc_GCH2_1152_MONOMER or MetaCyc_GCH2_1222_MONOMER or MetaCyc_GCH2_1544_MONOMER or MetaCyc_GCH2_2172_MONOMER or MetaCyc_GCH2_2270_MONOMER or MetaCyc_GCH2_2316_MONOMER or MetaCyc_GCH2_2321_MONOMER or MetaCyc_GCH2_2351_MONOMER or MetaCyc_GCH2_2513_MONOMER or MetaCyc_GCH2_2600_MONOMER or MetaCyc_GCH2_2670_MONOMER | -
MNXR21100_i | H(+) + NADH(2-) + 3-methoxy-4-hydroxyphenylglycolaldehyde <=> 3-methoxy-4-hydroxyphenylglycol + NAD(+) | intracellular | 1.1.1.1 | MetaCyc_GCH2_454_MONOMER or MetaCyc_GCH2_733_MONOMER or MetaCyc_GCH2_1152_MONOMER or MetaCyc_GCH2_1222_MONOMER or MetaCyc_GCH2_1544_MONOMER or MetaCyc_GCH2_2172_MONOMER or MetaCyc_GCH2_2270_MONOMER or MetaCyc_GCH2_2316_MONOMER or MetaCyc_GCH2_2321_MONOMER or MetaCyc_GCH2_2351_MONOMER or MetaCyc_GCH2_2513_MONOMER or MetaCyc_GCH2_2600_MONOMER or MetaCyc_GCH2_2670_MONOMER | -
Secondary_alcohol:NAD+ oxidoreductase | H(+) + NADH(2-) + ketone <=> a secondary alcohol + NAD(+) | intracellular | 1.1.1.1, 1.1.1.- | MetaCyc_GCH2_454_MONOMER or MetaCyc_GCH2_733_MONOMER or MetaCyc_GCH2_1152_MONOMER or MetaCyc_GCH2_1222_MONOMER or MetaCyc_GCH2_1544_MONOMER or MetaCyc_GCH2_2172_MONOMER or MetaCyc_GCH2_2270_MONOMER or MetaCyc_GCH2_2316_MONOMER or MetaCyc_GCH2_2321_MONOMER or MetaCyc_GCH2_2351_MONOMER or MetaCyc_GCH2_2513_MONOMER or MetaCyc_GCH2_2600_MONOMER or MetaCyc_GCH2_2670_MONOMER | -
MNXR22914_i | H(+) + NADH(2-) + 3-methylthiopropanal <=> 3-methylthiopropanol + NAD(+) | intracellular | 1.1.1.1 | MetaCyc_GCH2_454_MONOMER or MetaCyc_GCH2_733_MONOMER or MetaCyc_GCH2_1152_MONOMER or MetaCyc_GCH2_1222_MONOMER or MetaCyc_GCH2_1544_MONOMER or MetaCyc_GCH2_2172_MONOMER or MetaCyc_GCH2_2270_MONOMER or MetaCyc_GCH2_2316_MONOMER or MetaCyc_GCH2_2321_MONOMER or MetaCyc_GCH2_2351_MONOMER or MetaCyc_GCH2_2513_MONOMER or MetaCyc_GCH2_2600_MONOMER or MetaCyc_GCH2_2670_MONOMER | -
MNXR61443_i | H(+) + NADH(2-) + 2-methylacetoacetyl-CoA(4-) <=> 2-methyl-3-hydroxybutyryl-CoA + NAD(+) | intracellular | 1.1.1.178 | MetaCyc_GCH2_2905_MONOMER | -
MNXR64201_i | H2O + 2-methylbut-2-enoyl-CoA <=> 2-methyl-3-hydroxybutyryl-CoA | intracellular | 4.2.1.17 | MetaCyc_GCH2_48_MONOMER or MetaCyc_GCH2_621_MONOMER or MetaCyc_GCH2_1232_MONOMER or MetaCyc_GCH2_1888_MONOMER or MetaCyc_GCH2_2350_MONOMER or MetaCyc_GCH2_2429_MONOMER or MetaCyc_GCH2_2430_MONOMER | -
Dihydrolipoamide:NAD+ oxidoreductase | H(+) + NADH(2-) + lipoamide <=> (R)-dihydrolipoamide + NAD(+) | intracellular | 1.8.1.4 | MetaCyc_GCH2_1063_MONOMER or MetaCyc_GCH2_1432_MONOMER or MetaCyc_GCH2_1463_MONOMER or MetaCyc_GCH2_2374_MONOMER | -
MNXR55828_i | (R)-dihydrolipoamide + acetyl-CoA(4-) <=> CoA + S-acetyldihydrolipoamide | intracellular | 2.3.1.12 | MetaCyc_GCH2_1436_MONOMER or MetaCyc_GCH2_1437_MONOMER | -
MNXR61944_i | H(+) + NADH(2-) + acetyl-CoA(4-) + NADPH + malonyl-CoA <=> CoA + CO(2) + acyl-CoA + NADP(+) + NAD(+) | intracellular | 2.3.1.86 | MetaCyc_GCH2_2340_MONOMER | -
MNXR22988_i | diphosphate(3-) + AMP + acyl-CoA <=> CoA + ATP + oleate | intracellular | 6.2.1.3 | MetaCyc_GCH2_352_MONOMER or MetaCyc_GCH2_2853_MONOMER | -
MNXR22237_i | H2O + an all-trans-retinyl ester <=> oleate + all-trans-retinol | intracellular | 3.1.1.1 | MetaCyc_GCH2_2334_MONOMER | -
MNXR2010_i | diphosphate(3-) + AMP + oleoyl-CoA(4-) <=> CoA + ATP + oleate | intracellular | 6.2.1.3 | MetaCyc_GCH2_352_MONOMER or MetaCyc_GCH2_2853_MONOMER | -
MNXR62631_i | H2O + a dietary all-trans-retinyl ester <=> oleate + all-trans-retinol | intracellular | 3.1.1.3 | MetaCyc_GCH2_2315_MONOMER or MetaCyc_GCH2_2338_MONOMER | -
MNXR63219_i | H(+) + a 2(R)-hydroperoxy fatty acid <=> CO(2) + H2O + fatty aldehyde | intracellular | - | - | -
MNXR64061_i | H(+) + 2-carboxyl-cerotoyl-CoA <=> hexacosanoyl-CoA + CO(2) | intracellular | 6.4.1.3 | MetaCyc_GCH2_2288_MONOMER or MetaCyc_GCH2_2289_MONOMER | -
MNXR21898_i | H(+) + N,N-dihydroxy-L-phenylalaninate <=> CO(2) + H2O + N-benzylformamide | intracellular | - | - | -
MNXR21897_i | N-benzylformamide <=> (Z)-phenylacetaldoxime | intracellular | - | - | -
MNXR63068_i | H(+) + 2 H2O + (Z)-phenylacetaldoxime <=> NH4(+) + hydrogen peroxide + phenylacetaldehyde | intracellular | - | - | -
R07641 | 2 H(+) + carbamoyl phosphate(2-) + 2 ADP + phosphate <=> NH4(+) + 2 ATP + bicarbonate | intracellular | 6.3.4.16, 6.3.5.5 | MetaCyc_GCH2_610_MONOMER or MetaCyc_GCH2_611_MONOMER | -
MNXR6776_i | oxaloacetate + phosphate <=> bicarbonate + phosphoenolpyruvate | intracellular | 4.1.1.31 | MetaCyc_GCH2_2108_MONOMER | -
MNXR20175_i | H(+) + a carboxylated-biotinylated [BCCP dimer] + ADP + phosphate <=> ATP + bicarbonate + a biotinylated [BCCP dimer] | intracellular | 6.3.4.14 | MetaCyc_GCH2_2290_MONOMER | -
MNXR62608_i | CO(2) + phosphoenolpyruvate + IDP <=> ITP(3-) + oxaloacetate | intracellular | 4.1.1.32 | MetaCyc_GCH2_2108_MONOMER or MetaCyc_GCH2_2352_MONOMER | -
MNXR61478_i | H2O + oxaloacetate + propanoyl-CoA <=> H(+) + CoA + (2S,3S)-2-methylcitrate(3-) | intracellular | 2.3.3.5 | MetaCyc_GCH2_2399_MONOMER | -
MNXR20228_i | oxaloacetate + a [citrate-lyase] (acetyl form) <=> a [citrate-lyase] (citryl form) | intracellular | 4.1.3.34 | MetaCyc_GCH2_1178_MONOMER | -
MNXR23555_i | H(+) + H2O + dioxygen + L-phenylalanine <=> CO(2) + NH4(+) + hydrogen peroxide + phenylacetaldehyde | intracellular | - | - | -
1-Carboxyvinyl carboxyphosphonate phosphorylmutase (decarboxylating) | H(+) + 1-carboxylatovinyl carboxylatophosphonate(3-) <=> CO(2) + 3-[hydroxy(oxido)phosphoranyl]pyruvate(2-) | intracellular | 2.7.8.23 | MetaCyc_GCH2_2397_MONOMER | -
MNXR24112_i | H(+) + pyruvate + a [pyruvate dehydrogenase E2 protein] N6-lipoyl-L-lysine <=> CO(2) + a [pyruvate dehydrogenase E2 protein] N6-S-acetyldihydrolipoyl-L-lysine | intracellular | 1.2.4.1 | MetaCyc_GCH2_960_MONOMER or MetaCyc_GCH2_2752_MONOMER or MetaCyc_GCH2_1288_MONOMER or MetaCyc_GCH2_1289_MONOMER or MetaCyc_GCH2_1433_MONOMER or MetaCyc_GCH2_1434_MONOMER | -
MNXR62612_i | Thiamine diphosphate + a [pyruvate dehydrogenase E2 protein] N6-S-acetyldihydrolipoyl-L-lysine <=> a [pyruvate dehydrogenase E2 protein] N6-lipoyl-L-lysine + 2-Hydroxyethyl-ThPP | intracellular | - | MetaCyc_GCH2_960_MONOMER or MetaCyc_GCH2_2752_MONOMER or MetaCyc_GCH2_1288_MONOMER or MetaCyc_GCH2_1289_MONOMER or MetaCyc_GCH2_1433_MONOMER or MetaCyc_GCH2_1434_MONOMER | -
MNXR24110_i | H(+) + NADH(2-) + a [pyruvate dehydrogenase E2 protein] N6-lipoyl-L-lysine <=> a [pyruvate dehydrogenase E2 protein] N6-dihydrolipoyl-L-lysine + NAD(+) | intracellular | 1.8.1.4 | MetaCyc_GCH2_960_MONOMER or MetaCyc_GCH2_2752_MONOMER or MetaCyc_GCH2_1063_MONOMER or MetaCyc_GCH2_1432_MONOMER or MetaCyc_GCH2_1463_MONOMER or MetaCyc_GCH2_2374_MONOMER | -
MNXR24111_i | CoA + a [pyruvate dehydrogenase E2 protein] N6-S-acetyldihydrolipoyl-L-lysine <=> a [pyruvate dehydrogenase E2 protein] N6-dihydrolipoyl-L-lysine + acetyl-CoA(4-) | intracellular | 2.3.1.12 | MetaCyc_GCH2_960_MONOMER or MetaCyc_GCH2_2752_MONOMER or MetaCyc_GCH2_1436_MONOMER or MetaCyc_GCH2_1437_MONOMER | -
MNXR58194_i | 3 H(+) + acetate + 2-Hydroxyglutaryl-CoA <=> 4 H(+) + acetyl-CoA(4-) + (R)-2-hydroxyglutarate | intracellular | 2.8.3.12 | MetaCyc_GCH2_1029_MONOMER or MetaCyc_GCH2_1030_MONOMER | -
MNXR62625_i | CoA + β-ketovaleryl-CoA <=> acetyl-CoA(4-) + propanoyl-CoA | intracellular | 2.3.1.9 | MetaCyc_GCH2_513_MONOMER or MetaCyc_GCH2_1930_MONOMER or MetaCyc_GCH2_1931_MONOMER or MetaCyc_GCH2_2213_MONOMER or MetaCyc_GCH2_2317_MONOMER or MetaCyc_GCH2_2327_MONOMER or MetaCyc_GCH2_2431_MONOMER or MetaCyc_GCH2_2496_MONOMER or MetaCyc_GCH2_2667_MONOMER or MetaCyc_GCH2_2904_MONOMER | -
MNXR62028_i | CoA + 2-methylacetoacetyl-CoA(4-) <=> acetyl-CoA(4-) + propanoyl-CoA | intracellular | 2.3.1.9 | MetaCyc_GCH2_513_MONOMER or MetaCyc_GCH2_1930_MONOMER or MetaCyc_GCH2_1931_MONOMER or MetaCyc_GCH2_2213_MONOMER or MetaCyc_GCH2_2317_MONOMER or MetaCyc_GCH2_2327_MONOMER or MetaCyc_GCH2_2431_MONOMER or MetaCyc_GCH2_2496_MONOMER or MetaCyc_GCH2_2667_MONOMER or MetaCyc_GCH2_2904_MONOMER | -
MNXR61851_i | CoA + acetoacetyl-CoA <=> 2 acetyl-CoA(4-) | intracellular | 2.3.1.9 | MetaCyc_GCH2_513_MONOMER or MetaCyc_GCH2_1930_MONOMER or MetaCyc_GCH2_1931_MONOMER or MetaCyc_GCH2_2213_MONOMER or MetaCyc_GCH2_2317_MONOMER or MetaCyc_GCH2_2327_MONOMER or MetaCyc_GCH2_2431_MONOMER or MetaCyc_GCH2_2496_MONOMER or MetaCyc_GCH2_2667_MONOMER or MetaCyc_GCH2_2904_MONOMER | -
MNXR19372_i | CoA + a ribosomal protein-N-acetyl-L-alanine <=> acetyl-CoA(4-) + a ribosomal protein-L-alanine | intracellular | 2.3.1.128 | MetaCyc_GCH2_79_MONOMER | -
beta-carotene,NADH:oxygen oxidoreductase (3,3'-hydroxylating) | 2 H2O + zeaxanthin + 2 NAD(+) <=> 2 H(+) + 2 NADH(2-) + 2 dioxygen + all-trans-beta-carotene | intracellular | 1.14.13.129 | MetaCyc_GCH2_2702_MONOMER | -
(S)-3-methyl-2-oxopentanoate:NAD+ 2-oxidoreductase (CoA-methylbutanoylating) | CoA + (S)-3-methyl-2-oxovalerate + NAD(+) <=> NADH(2-) + CO(2) + 2-methylbutanoyl-CoA | intracellular | 1.2.1.-, 1.2.1.25 | MetaCyc_GCH2_1433_MONOMER | -
MNXR36760_i | an oxidized electron-transfer flavoprotein + 2-methylbutanoyl-CoA <=> a reduced electron-transfer flavoprotein + 2-methylbut-2-enoyl-CoA | intracellular | 1.3.8.5 | - | -
MNXR63112_i | an oxidized electron-transfer flavoprotein + decanoyl-CoA <=> a reduced electron-transfer flavoprotein + trans-dec-2-enoyl-CoA | intracellular | 1.3.8.7 | MetaCyc_GCH2_1089_MONOMER or MetaCyc_GCH2_1092_MONOMER or MetaCyc_GCH2_1490_MONOMER or MetaCyc_GCH2_1929_MONOMER or MetaCyc_GCH2_2318_MONOMER or MetaCyc_GCH2_2330_MONOMER or MetaCyc_GCH2_2558_MONOMER or MetaCyc_GCH2_2669_MONOMER or MetaCyc_GCH2_2931_MONOMER | -
MNXR62459_i | an oxidized electron-transfer flavoprotein + a medium-chain 2,3,4-saturated fatty acyl CoA <=> a reduced electron-transfer flavoprotein + a medium-chain trans-2,3-dehydroacyl-CoA | intracellular | 1.3.8.7 | MetaCyc_GCH2_1089_MONOMER or MetaCyc_GCH2_1092_MONOMER or MetaCyc_GCH2_1490_MONOMER or MetaCyc_GCH2_1929_MONOMER or MetaCyc_GCH2_2318_MONOMER or MetaCyc_GCH2_2330_MONOMER or MetaCyc_GCH2_2558_MONOMER or MetaCyc_GCH2_2669_MONOMER or MetaCyc_GCH2_2931_MONOMER | -
MNXR61857_i | an oxidized electron-transfer flavoprotein + a 2,3,4-saturated fatty acyl CoA <=> a reduced electron-transfer flavoprotein + a trans-2-enoyl-CoA | intracellular | 1.3.8.- | MetaCyc_GCH2_1089_MONOMER or MetaCyc_GCH2_1092_MONOMER or MetaCyc_GCH2_1490_MONOMER or MetaCyc_GCH2_1929_MONOMER or MetaCyc_GCH2_2318_MONOMER or MetaCyc_GCH2_2330_MONOMER or MetaCyc_GCH2_2558_MONOMER or MetaCyc_GCH2_2669_MONOMER or MetaCyc_GCH2_2931_MONOMER | -
MNXR20180_i | crotonoyl-CoA(4-) + a reduced electron-transfer flavoprotein <=> an oxidized electron-transfer flavoprotein + butanoyl-CoA | intracellular | 1.3.8.1 | - | -
MNXR20333_i | H2O + a trans-2-enoyl-CoA <=> a (3S)-3-hydroxyacyl-CoA | intracellular | 4.2.1.17, 4.2.1.74 | MetaCyc_GCH2_48_MONOMER or MetaCyc_GCH2_621_MONOMER or MetaCyc_GCH2_1232_MONOMER or MetaCyc_GCH2_1888_MONOMER or MetaCyc_GCH2_2350_MONOMER or MetaCyc_GCH2_2429_MONOMER or MetaCyc_GCH2_2430_MONOMER | -
MNXR37192_i | 2-methylbutanoyl-CoA + an [apo BCAA dehydrogenase E2 protein] N6-dihydrolipoyl-L-lysine <=> [lipoamide acyltransferase] N6-S-[2-methylbutanoyl]dihydrolipoyl-L-lysine + CoA | intracellular | 2.3.1.168 | - | -
MNXR20554_i | (S)-3-methyl-2-oxovalerate + an [apo BCAA dehydrogenase E2 protein] N6-lipoyl-L-lysine <=> [lipoamide acyltransferase] N6-S-[2-methylbutanoyl]dihydrolipoyl-L-lysine + CO(2) | intracellular | 1.2.4.4 | - | -
MNXR22623_i | 2 H(+) + 2 dioxygen + 2 NADPH + L-phenylalanine <=> CO(2) + 3 H2O + N-benzylformamide + 2 NADP(+) | intracellular | 1.14.13.124 | - | -
MNXR37885_i | CO(2) + a 3-oxo-palmitoyl-[acp] + holo-[acyl-carrier protein] <=> a myristoyl-[acp] + a malonyl-[acp] | intracellular | 2.3.1.41 | - | -
MNXR23880_i | H(+) + NADPH + a trans tetradec-2-enoyl-[acp] <=> NADP(+) + a myristoyl-[acp] | intracellular | 1.3.1.39 | MetaCyc_GCH2_2340_MONOMER | -
MNXR63797_i | H(+) + a myristoyl-[acp] + malonyl-CoA <=> CoA + CO(2) + a 3-oxo-palmitoyl-[acp] | intracellular | 2.3.1.41 | MetaCyc_GCH2_2340_MONOMER | -
MNXR23882_i | H(+) + NADPH + a 3-oxo-palmitoyl-[acp] <=> an (R)-3-hydroxypalmitoyl-[acp] + NADP(+) | intracellular | 1.1.1.100 | - | -
MNXR20008_i | H2O + a trans hexadecenoyl-[acp] <=> an (R)-3-hydroxypalmitoyl-[acp] | intracellular | 4.2.1.59 | - | -
MNXR63651_i | H(+) + NADPH + malonyl-CoA <=> CoA + 3-oxopropanoate + NADP(+) | intracellular | 1.2.1.75 | MetaCyc_GCH2_2038_MONOMER | -
MNXR63636_i | H(+) + NADPH + succinyl-CoA <=> CoA + 4-oxobutanoate + NADP(+) | intracellular | 1.2.1.76 | MetaCyc_GCH2_2321_MONOMER | -
MNXR63284_i | H(+) + NADPH + acetoacetyl-CoA <=> (R)-3-hydroxybutanoyl-CoA(4-) + NADP(+) | intracellular | 1.1.1.36 | MetaCyc_GCH2_2905_MONOMER | -
MNXR3146_i | H(+) + (S)-2-hydroxy-2-ethyl-3-oxobutanoate + NADPH <=> (2R,3R)-2,3-dihydroxy-3-methylpentanoate + NADP(+) | intracellular | 1.1.1.86 | MetaCyc_GCH2_552_MONOMER or MetaCyc_GCH2_1245_MONOMER or MetaCyc_GCH2_1821_MONOMER | -
MNXR24381_i | a (1'-hydroxy-3',5'-dioxo-2'-(3''-oxobutanoyl)cyclohexyl)-3,5-dioxohexanethioate-[PKS-acp] + NADPH <=> a (1',5'-dihydroxy-3'-oxo-2'-(3''-oxobutanoyl)cyclohexyl)-3,5-dioxohexanethioate-[PKS-acp] + NADP(+) | intracellular | 1.3.1.- | MetaCyc_GCH2_2994_MONOMER | -
MNXR62989_i | H(+) + NADPH + 3-oxo-docosapentaenoyl-CoA <=> NADP(+) + 3-hydroxy-docosapentaenoyl-CoA | intracellular | 1.1.1.100 | MetaCyc_GCH2_927_MONOMER or MetaCyc_GCH2_975_MONOMER or MetaCyc_GCH2_1447_MONOMER or MetaCyc_GCH2_2060_MONOMER or MetaCyc_GCH2_2123_MONOMER or MetaCyc_GCH2_2136_MONOMER or MetaCyc_GCH2_2320_MONOMER or MetaCyc_GCH2_2468_MONOMER or MetaCyc_GCH2_2795_MONOMER or MetaCyc_GCH2_2905_MONOMER | -
MNXR13501_i | H(+) + phenylacetaldehyde + NADPH <=> 2-phenylethanol + NADP(+) | intracellular | 1.1.1.-, 1.1.1.1, 1.1.1.90 | - | -
Hg:NADP+ oxidoreductase | H(+) + mercury(0) + NADP(+) <=> Hg(2+) + NADPH | intracellular | 1.16.1.1 | MetaCyc_GCH2_2491_MONOMER | -
MNXR5632_i | H(+) + oxalatosuccinate(3-) + NADPH <=> D-threo-isocitrate(3-) + NADP(+) | intracellular | 1.1.1.-, 1.1.1.42 | - | -
MNXR3074_i | D-threo-isocitrate(3-) <=> succinate(2-) + glyoxylate | intracellular | 4.1.3.1 | MetaCyc_GCH2_1256_MONOMER | -
R02508 | H(+) + succinate(2-) + cystathionine <=> L-cysteine zwitterion + O-succinyl-L-homoserinate(1-) | intracellular | 2.5.1.48 | SSO_RS11520 | -
MNXR21031_i | (5-hydroxyindol-3-yl)acetaldehyde + L-cysteine zwitterion <=> 5-hydroxyindole thiazolidine carboxylate + H2O | intracellular | - | - | -
MNXR64187_i | ADP + phosphate + succinyl-CoA <=> CoA + succinate(2-) + ATP | intracellular | 6.2.1.5 | MetaCyc_GCH2_2304_MONOMER or MetaCyc_GCH2_2305_MONOMER | -
MNXR444_i | H2O + cis-aconitate(3-) <=> D-threo-isocitrate(3-) | intracellular | 4.2.1.3 | MetaCyc_GCH2_1039_MONOMER | -
RXN-14047 | citrate <=> D-threo-isocitrate(3-) | intracellular | - | MetaCyc_GCH2_1039_MONOMER | -
MNXR23861_i | H(+) + NADPH + an acetoacetyl-[acp] <=> NADP(+) + a (R)-3-hydroxybutanoyl-[acp] | intracellular | 1.1.1.100 | MetaCyc_GCH2_927_MONOMER or MetaCyc_GCH2_975_MONOMER or MetaCyc_GCH2_1447_MONOMER or MetaCyc_GCH2_2060_MONOMER or MetaCyc_GCH2_2123_MONOMER or MetaCyc_GCH2_2136_MONOMER or MetaCyc_GCH2_2320_MONOMER or MetaCyc_GCH2_2340_MONOMER or MetaCyc_GCH2_2468_MONOMER or MetaCyc_GCH2_2795_MONOMER or MetaCyc_GCH2_2905_MONOMER | -
MNXR20006_i | H2O + a crotonyl-[acp] <=> a (R)-3-hydroxybutanoyl-[acp] | intracellular | 4.2.1.59 | MetaCyc_GCH2_2340_MONOMER | -
MNXR62733_i | H(+) + NADPH + 3-oxo-eicosatrienoyl-CoA <=> NADP(+) + 3-hydroxy-eicosatrienoyl-CoA | intracellular | 1.1.1.100 | MetaCyc_GCH2_927_MONOMER or MetaCyc_GCH2_975_MONOMER or MetaCyc_GCH2_1447_MONOMER or MetaCyc_GCH2_2060_MONOMER or MetaCyc_GCH2_2123_MONOMER or MetaCyc_GCH2_2136_MONOMER or MetaCyc_GCH2_2320_MONOMER or MetaCyc_GCH2_2468_MONOMER or MetaCyc_GCH2_2795_MONOMER or MetaCyc_GCH2_2905_MONOMER | -
MNXR64086_i | H(+) + a cis-delta17-3-oxo-C36:1-[acp] + NADPH <=> a cis-delta17-3-hydroxyC36:1-[acp] + NADP(+) | intracellular | 1.1.1.100 | MetaCyc_GCH2_927_MONOMER or MetaCyc_GCH2_975_MONOMER or MetaCyc_GCH2_1447_MONOMER or MetaCyc_GCH2_2060_MONOMER or MetaCyc_GCH2_2123_MONOMER or MetaCyc_GCH2_2136_MONOMER or MetaCyc_GCH2_2320_MONOMER or MetaCyc_GCH2_2468_MONOMER or MetaCyc_GCH2_2795_MONOMER or MetaCyc_GCH2_2905_MONOMER | -
MNXR23864_i | H(+) + NADPH + a 3-oxo-hexanoyl-[acp] <=> an (R)-3-hydroxyhexanoyl-[acp] + NADP(+) | intracellular | 1.1.1.100 | MetaCyc_GCH2_927_MONOMER or MetaCyc_GCH2_975_MONOMER or MetaCyc_GCH2_1447_MONOMER or MetaCyc_GCH2_2060_MONOMER or MetaCyc_GCH2_2123_MONOMER or MetaCyc_GCH2_2136_MONOMER or MetaCyc_GCH2_2320_MONOMER or MetaCyc_GCH2_2340_MONOMER or MetaCyc_GCH2_2468_MONOMER or MetaCyc_GCH2_2795_MONOMER or MetaCyc_GCH2_2905_MONOMER | -
MNXR23865_i | H2O + a trans hex-2-enoyl-[acp] <=> an (R)-3-hydroxyhexanoyl-[acp] | intracellular | 4.2.1.59 | - | -
MNXR20969_i | H(+) + a 3-oxo-cis-Δ9-hexadecenoyl-[acp] + NADPH <=> a 3R-hydroxy cis Δ9-hexadecenoyl-[acp] + NADP(+) | intracellular | 1.1.1.100 | MetaCyc_GCH2_927_MONOMER or MetaCyc_GCH2_975_MONOMER or MetaCyc_GCH2_1447_MONOMER or MetaCyc_GCH2_2060_MONOMER or MetaCyc_GCH2_2123_MONOMER or MetaCyc_GCH2_2136_MONOMER or MetaCyc_GCH2_2320_MONOMER or MetaCyc_GCH2_2468_MONOMER or MetaCyc_GCH2_2795_MONOMER or MetaCyc_GCH2_2905_MONOMER | -
MNXR62742_i | H(+) + NADPH + a 3-oxo-docosapentaenoyl [acp] <=> NADP(+) + 3R-hydroxy-docosapentaenoyl [acp] | intracellular | 1.1.1.100 | MetaCyc_GCH2_927_MONOMER or MetaCyc_GCH2_975_MONOMER or MetaCyc_GCH2_1447_MONOMER or MetaCyc_GCH2_2060_MONOMER or MetaCyc_GCH2_2123_MONOMER or MetaCyc_GCH2_2136_MONOMER or MetaCyc_GCH2_2320_MONOMER or MetaCyc_GCH2_2340_MONOMER or MetaCyc_GCH2_2468_MONOMER or MetaCyc_GCH2_2795_MONOMER or MetaCyc_GCH2_2905_MONOMER | -
MNXR64056_i | H(+) + a cis,cis-delta7,25-3-oxo-C44:2-[acp] + NADPH <=> a cis,cis-delta7,25-3-hydroxyC44:2-[acp] + NADP(+) | intracellular | 1.1.1.100 | MetaCyc_GCH2_927_MONOMER or MetaCyc_GCH2_975_MONOMER or MetaCyc_GCH2_1447_MONOMER or MetaCyc_GCH2_2060_MONOMER or MetaCyc_GCH2_2123_MONOMER or MetaCyc_GCH2_2136_MONOMER or MetaCyc_GCH2_2320_MONOMER or MetaCyc_GCH2_2468_MONOMER or MetaCyc_GCH2_2795_MONOMER or MetaCyc_GCH2_2905_MONOMER | -
MNXR64080_i | H(+) + a cis-delta5-3-oxo-C24:1-[acp] + NADPH <=> a cis-delta5-3-hydroxyC24:1-[acp] + NADP(+) | intracellular | 1.1.1.100 | MetaCyc_GCH2_927_MONOMER or MetaCyc_GCH2_975_MONOMER or MetaCyc_GCH2_1447_MONOMER or MetaCyc_GCH2_2060_MONOMER or MetaCyc_GCH2_2123_MONOMER or MetaCyc_GCH2_2136_MONOMER or MetaCyc_GCH2_2320_MONOMER or MetaCyc_GCH2_2468_MONOMER or MetaCyc_GCH2_2795_MONOMER or MetaCyc_GCH2_2905_MONOMER | -
MNXR23932_i | H(+) + a 3-oxo-stearoyl-[acp] + NADPH <=> a (R)-3-hydroxystearoyl-[acp] + NADP(+) | intracellular | 1.1.1.100 | MetaCyc_GCH2_927_MONOMER or MetaCyc_GCH2_975_MONOMER or MetaCyc_GCH2_1447_MONOMER or MetaCyc_GCH2_2060_MONOMER or MetaCyc_GCH2_2123_MONOMER or MetaCyc_GCH2_2136_MONOMER or MetaCyc_GCH2_2320_MONOMER or MetaCyc_GCH2_2340_MONOMER or MetaCyc_GCH2_2468_MONOMER or MetaCyc_GCH2_2795_MONOMER or MetaCyc_GCH2_2905_MONOMER | -
MNXR23933_i | a trans-octadec-2-enoyl-[acp] + H2O <=> a (R)-3-hydroxystearoyl-[acp] | intracellular | 4.2.1.59 | - | -
MNXR64017_i | H(+) + a cis,cis-delta15,33-3-oxo-C52:2-[acp] + NADPH <=> a cis,cis-delta15,33-3-hydroxy C52:2-[acp] + NADP(+) | intracellular | 1.1.1.100 | MetaCyc_GCH2_927_MONOMER or MetaCyc_GCH2_975_MONOMER or MetaCyc_GCH2_1447_MONOMER or MetaCyc_GCH2_2060_MONOMER or MetaCyc_GCH2_2123_MONOMER or MetaCyc_GCH2_2136_MONOMER or MetaCyc_GCH2_2320_MONOMER or MetaCyc_GCH2_2468_MONOMER or MetaCyc_GCH2_2795_MONOMER or MetaCyc_GCH2_2905_MONOMER | -
MNXR64024_i | H(+) + a cis,cis-delta5,23-3-oxo-C42:2-[acp] + NADPH <=> a cis,cis-delta5,23-3-hydroxyC42:2-[acp] + NADP(+) | intracellular | 1.1.1.100 | MetaCyc_GCH2_927_MONOMER or MetaCyc_GCH2_975_MONOMER or MetaCyc_GCH2_1447_MONOMER or MetaCyc_GCH2_2060_MONOMER or MetaCyc_GCH2_2123_MONOMER or MetaCyc_GCH2_2136_MONOMER or MetaCyc_GCH2_2320_MONOMER or MetaCyc_GCH2_2468_MONOMER or MetaCyc_GCH2_2795_MONOMER or MetaCyc_GCH2_2905_MONOMER | -
MNXR24442_i | NADPH + a 3-oxo-behenoyl-[acp] <=> NADP(+) + a (R)-3-hydroxybehenoyl-[acp] | intracellular | 1.1.1.100 | MetaCyc_GCH2_927_MONOMER or MetaCyc_GCH2_975_MONOMER or MetaCyc_GCH2_1447_MONOMER or MetaCyc_GCH2_2060_MONOMER or MetaCyc_GCH2_2123_MONOMER or MetaCyc_GCH2_2136_MONOMER or MetaCyc_GCH2_2320_MONOMER or MetaCyc_GCH2_2468_MONOMER or MetaCyc_GCH2_2795_MONOMER or MetaCyc_GCH2_2905_MONOMER | -